Fatty acid synthesis in Veillonella sp oral taxon 780 str F0422
Subsystem of AGORA2 Veillonella sp oral taxon 780 str F0422, a genome-scale metabolic model of Veillonella sp oral taxon 780 str F0422, version 2.01. It holds 79 reactions and 3 genes.

- proton + Malonyl-[acyl-carrier protein] + Octanoyl-ACP (n-C8:0ACP) -> 3-Oxodecanoyl-[acyl-carrier protein] + acyl carrier protein + Carbon dioxide in the cytosol. 3-oxoacyl-[acyl-carrier-protein] synthase (n-C10:0) (EC 2.3.1.41), encoded by HMPREF9200_RS04205 and HMPREF9200_RS04235.
- 3-Oxodecanoyl-[acyl-carrier protein] + proton + Nicotinamide adenine dinucleotide phosphate - reduced <-> (R)-3-Hydroxydecanoyl-[acyl-carrier protein] + Nicotinamide adenine dinucleotide phosphate in the cytosol. 3-oxoacyl-[acyl-carrier-protein] reductase (n-C10:0) (EC 1.1.1.100), encoded by HMPREF9200_RS04220.
- acyl carrier protein + ATP + laurate -> AMP + Dodecanoyl-ACP (n-C12:0ACP) + Diphosphate in the cytosol. acyl-[acyl-carrier-protein] synthetase  (n-C12:0) (EC 6.2.1.20), no gene assigned.
- Dodecanoyl-ACP (n-C12:0ACP) + proton + Malonyl-[acyl-carrier protein] -> 3-Oxotetradecanoyl-[acyl-carrier protein] + acyl carrier protein + Carbon dioxide in the cytosol. 3-oxoacyl-[acyl-carrier-protein] synthase (n-C14:0) (EC 2.3.1.41), encoded by HMPREF9200_RS04235 and HMPREF9200_RS04205.
- 3-Oxotetradecanoyl-[acyl-carrier protein] + proton + Nicotinamide adenine dinucleotide phosphate - reduced <-> (R)-3-Hydroxytetradecanoyl-[acyl-carrier protein] + Nicotinamide adenine dinucleotide phosphate in the cytosol. 3-oxoacyl-[acyl-carrier-protein] reductase (n-C14:0) (EC 1.1.1.100), encoded by HMPREF9200_RS04220.
- 10-methyl-undecanoyl-ACP + proton + Malonyl-[acyl-carrier protein] -> 12-methyl-3-oxo-tridecanoyl-ACP + acyl carrier protein + Carbon dioxide in the cytosol. 10-methyl-undecanoyl-ACPmalonyl-[acyl-carrier-protein] C-acyltransferase (decarboxylating) (EC 2.3.1.41), encoded by HMPREF9200_RS04235 and HMPREF9200_RS04205.
- 12-methyl-3-oxo-tridecanoyl-ACP + proton + Nicotinamide adenine dinucleotide phosphate - reduced <-> 12-methyl-3-hydroxy-tridecanoyl-ACP + Nicotinamide adenine dinucleotide phosphate in the cytosol. 12-methyl-3-oxo-tridecanoyl-ACPNADP+ oxidoreductase (EC 1.1.1.100), encoded by HMPREF9200_RS04220.
- Decanoyl-ACP (n-C10:0ACP) + proton + Malonyl-[acyl-carrier protein] -> 3-Oxododecanoyl-[acyl-carrier protein] + acyl carrier protein + Carbon dioxide in the cytosol. 3-oxoacyl-[acyl-carrier-protein] synthase (n-C12:0) (EC 2.3.1.41), encoded by HMPREF9200_RS04205 and HMPREF9200_RS04235.
- 3-Oxododecanoyl-[acyl-carrier protein] + proton + Nicotinamide adenine dinucleotide phosphate - reduced <-> (R)-3-Hydroxydodecanoyl-[acyl-carrier protein] + Nicotinamide adenine dinucleotide phosphate in the cytosol. 3-oxoacyl-[acyl-carrier-protein] reductase (n-C12:0) (EC 1.1.1.100), encoded by HMPREF9200_RS04220.
- 12-methyl-tridecanoyl-ACP + proton + Malonyl-[acyl-carrier protein] -> 14-methyl-3-oxo-pentadecanoyl-ACP + acyl carrier protein + Carbon dioxide in the cytosol. 12-methyl-tridecanoyl-ACPmalonyl-[acyl-carrier-protein] C-acyltransferase (decarboxylating) (EC 2.3.1.41), encoded by HMPREF9200_RS04235 and HMPREF9200_RS04205.
- 14-methyl-3-oxo-pentadecanoyl-ACP + proton + Nicotinamide adenine dinucleotide phosphate - reduced <-> 14-methyl-3-hydroxy-pentadecanoyl-ACP + Nicotinamide adenine dinucleotide phosphate in the cytosol. 14-methyl-3-oxo-pentadecanoyl-ACPNADP+ oxidoreductase (EC 1.1.1.100), encoded by HMPREF9200_RS04220.
- proton + Malonyl-[acyl-carrier protein] + Myristoyl-ACP (n-C14:0ACP) -> 3-Oxohexadecanoyl-[acyl-carrier protein] + acyl carrier protein + Carbon dioxide in the cytosol. 3-oxoacyl-[acyl-carrier-protein] synthase (n-C16:0) (EC 2.3.1.41), encoded by HMPREF9200_RS04205 and HMPREF9200_RS04235.
- 3-Oxohexadecanoyl-[acyl-carrier protein] + proton + Nicotinamide adenine dinucleotide phosphate - reduced <-> R-3-hydroxypalmitoyl-[acyl-carrier protein] + Nicotinamide adenine dinucleotide phosphate in the cytosol. 3-oxoacyl-[acyl-carrier-protein] reductase (n-C16:0) (EC 1.1.1.100), encoded by HMPREF9200_RS04220.
- proton + Malonyl-[acyl-carrier protein] + Palmitoyl-ACP (n-C16:0ACP) -> 3-Oxooctadecanoyl-[acyl-carrier protein] + acyl carrier protein + Carbon dioxide in the cytosol. 3-oxoacyl-[acyl-carrier-protein] synthase (n-C18:0) (EC 2.3.1.41), encoded by HMPREF9200_RS04205 and HMPREF9200_RS04235.
- 3-Oxooctadecanoyl-[acyl-carrier protein] + proton + Nicotinamide adenine dinucleotide phosphate - reduced <-> (R)-3-Hydroxyoctadecanoyl-[acyl-carrier protein] + Nicotinamide adenine dinucleotide phosphate in the cytosol. 3-oxoacyl-[acyl-carrier-protein] reductase (n-C18:0) (EC 1.1.1.100), encoded by HMPREF9200_RS04220.
- 2-methylpropionyl-ACP,isobutyryl-ACP + proton + Malonyl-[acyl-carrier protein] -> 4-methyl-3-oxo-pentanoyl-ACP + acyl carrier protein + Carbon dioxide in the cytosol. 2-methylpropionyl-ACPmalonyl-[acyl-carrier-protein] C-acyltransferase (decarboxylating) (EC 2.3.1.41), encoded by HMPREF9200_RS04205 and HMPREF9200_RS04235.
- 4-methyl-3-oxo-pentanoyl-ACP + proton + Nicotinamide adenine dinucleotide phosphate - reduced <-> 4-methyl-3-hydroxy-pentanoyl-ACP + Nicotinamide adenine dinucleotide phosphate in the cytosol. 4-methyl-3-oxo-pentanoyl-ACPNADP+ oxidoreductase (EC 1.1.1.100), encoded by HMPREF9200_RS04220.
- 3-methylbutanoyl-ACP,isovaleryl-ACP + proton + Malonyl-[acyl-carrier protein] -> 5-methyl-3-oxo-hexanoyl-ACP + acyl carrier protein + Carbon dioxide in the cytosol. 3-methylbutanoyl-ACPmalonyl-[acyl-carrier-protein] C-acyltransferase (decarboxylating) (EC 2.3.1.41), encoded by HMPREF9200_RS04205 and HMPREF9200_RS04235.
- 5-methyl-3-oxo-hexanoyl-ACP + proton + Nicotinamide adenine dinucleotide phosphate - reduced <-> 5-methyl-3-hydroxy-hexanoyl-ACP + Nicotinamide adenine dinucleotide phosphate in the cytosol. 5-methyl-3-oxo-hexanoyl-ACPNADP+ oxidoreductase (EC 1.1.1.100), encoded by HMPREF9200_RS04220.
- 5-methyl-3-hydroxy-hexanoyl-ACP -> 5-methyl-trans-hex-2-enoyl-ACP + Water in the cytosol. 5-methyl-3-hydroxy-hexanoyl-ACP hydro-lyase (EC 4.2.1.59), no gene assigned.
- 5-methyl-trans-hex-2-enoyl-ACP + proton + Nicotinamide adenine dinucleotide phosphate - reduced -> 5-methyl-hexanoyl-ACP + Nicotinamide adenine dinucleotide phosphate in the cytosol. 5mthex2eACP[c][e]:nad[c]P+ oxidoreductase (A-specific) (EC 1.3.1.10), no gene assigned.
- 5-methyl-hexanoyl-ACP + proton + Malonyl-[acyl-carrier protein] -> 7-methyl-3-oxo-octanoyl-ACP + acyl carrier protein + Carbon dioxide in the cytosol. 5-methyl-hexanoyl-ACPmalonyl-[acyl-carrier-protein] C-acyltransferase (decarboxylating) (EC 2.3.1.41), encoded by HMPREF9200_RS04205 and HMPREF9200_RS04235.
- 7-methyl-3-oxo-octanoyl-ACP + proton + Nicotinamide adenine dinucleotide phosphate - reduced <-> 7-methyl-3-hydroxy-octanoyl-ACP + Nicotinamide adenine dinucleotide phosphate in the cytosol. 7-methyl-3-oxo-octanoyl-ACPNADP+ oxidoreductase (EC 1.1.1.100), encoded by HMPREF9200_RS04220.
- 7-methyl-3-hydroxy-octanoyl-ACP -> 7-methyl-trans-oct-2-enoyl-ACP + Water in the cytosol. 7-methyl-3-hydroxy-octanoyl-ACP hydro-lyase (EC 4.2.1.59), no gene assigned.
- 7-methyl-trans-oct-2-enoyl-ACP + proton + Nicotinamide adenine dinucleotide phosphate - reduced -> 7-methyl-octanoyl-ACP + Nicotinamide adenine dinucleotide phosphate in the cytosol. 7mtoct2eACP[c][e]:nad[c]P+ oxidoreductase (A-specific) (EC 1.3.1.10), no gene assigned.
- 7-methyl-octanoyl-ACP + proton + Malonyl-[acyl-carrier protein] -> 9-methyl-3-oxo-decanoyl-ACP + acyl carrier protein + Carbon dioxide in the cytosol. 7-methyl-octanoyl-ACPmalonyl-[acyl-carrier-protein] C-acyltransferase (decarboxylating) (EC 2.3.1.41), encoded by HMPREF9200_RS04235 and HMPREF9200_RS04205.
- 9-methyl-3-oxo-decanoyl-ACP + proton + Nicotinamide adenine dinucleotide phosphate - reduced <-> 9-methyl-3-hydroxy-decanoyl-ACP + Nicotinamide adenine dinucleotide phosphate in the cytosol. 9-methyl-3-oxo-decanoyl-ACPNADP+ oxidoreductase (EC 1.1.1.100), encoded by HMPREF9200_RS04220.
- 9-methyl-3-hydroxy-decanoyl-ACP -> 9-methyl-trans-dec-2-enoyl-ACP + Water in the cytosol. 9-methyl-3-hydroxy-decanoyl-ACP hydro-lyase (EC 4.2.1.59), no gene assigned.
- 9-methyl-trans-dec-2-enoyl-ACP + proton + Nicotinamide adenine dinucleotide phosphate - reduced -> 9-methyl-decanoyl-ACP + Nicotinamide adenine dinucleotide phosphate in the cytosol. 9mtdec2eACP[c][e]:nad[c]P+ oxidoreductase (A-specific (EC 1.3.1.10), no gene assigned.
- 9-methyl-decanoyl-ACP + proton + Malonyl-[acyl-carrier protein] -> 11-methyl-3-oxo-dodecanoyl-ACP + acyl carrier protein + Carbon dioxide in the cytosol. 9-methyl-decanoyl-ACPmalonyl-[acyl-carrier-protein] C-acyltransferase (decarboxylating) (EC 2.3.1.41), encoded by HMPREF9200_RS04235 and HMPREF9200_RS04205.
- 11-methyl-3-oxo-dodecanoyl-ACP + proton + Nicotinamide adenine dinucleotide phosphate - reduced <-> 11-methyl-3-hydroxy-dodecanoyl-ACP + Nicotinamide adenine dinucleotide phosphate in the cytosol. 11-methyl-3-oxo-dodecanoyl-ACPNADP+ oxidoreductase (EC 1.1.1.100), encoded by HMPREF9200_RS04220.
- 11-methyl-3-hydroxy-dodecanoyl-ACP -> 11-methyl-trans-dodec-2-enoyl-ACP + Water in the cytosol. 11-methyl-3-hydroxy-dodecanoyl-ACP hydro-lyase (EC 4.2.1.59), no gene assigned.
- 11-methyl-trans-dodec-2-enoyl-ACP + proton + Nicotinamide adenine dinucleotide phosphate - reduced -> 11-methyl-dodecanoyl-ACP + Nicotinamide adenine dinucleotide phosphate in the cytosol. 11mtddec2eACP[c][e]:nad[c]P+ oxidoreductase (A-specific) (EC 1.3.1.10), no gene assigned.
- 11-methyl-dodecanoyl-ACP + proton + Malonyl-[acyl-carrier protein] -> 13-methyl-3-oxo-tetra-decanoyl-ACP + acyl carrier protein + Carbon dioxide in the cytosol. 11-methyl-dodecanoyl-ACPmalonyl-[acyl-carrier-protein] C-acyltransferase (decarboxylating) (EC 2.3.1.41), encoded by HMPREF9200_RS04235 and HMPREF9200_RS04205.
- 13-methyl-3-oxo-tetra-decanoyl-ACP + proton + Nicotinamide adenine dinucleotide phosphate - reduced <-> 13-methyl-3-hydroxy-tetra-decanoyl-ACP + Nicotinamide adenine dinucleotide phosphate in the cytosol. 13-methyl-3-oxo-tetra-decanoyl-ACPNADP+ oxidoreductase (EC 1.1.1.100), encoded by HMPREF9200_RS04220.
- 13-methyl-3-hydroxy-tetra-decanoyl-ACP -> 13-methyl-trans-tetra-dec-2-enoyl-ACP + Water in the cytosol. 13-methyl-3-hydroxy-tetra-decanoyl-ACP hydro-lyase (EC 4.2.1.59), no gene assigned.
- 13-methyl-trans-tetra-dec-2-enoyl-ACP + proton + Nicotinamide adenine dinucleotide phosphate - reduced -> 13-methyl-tetra-decanoyl-ACP + Nicotinamide adenine dinucleotide phosphate in the cytosol. 13mtmrs2eACP[c][e]:nad[c]P+ oxidoreductase (A-specific) (EC 1.3.1.10), no gene assigned.
- 13-methyl-tetra-decanoyl-ACP + proton + Malonyl-[acyl-carrier protein] -> 15-methyl-3-oxo-hexa-decanoyl-ACP + acyl carrier protein + Carbon dioxide in the cytosol. 13-methyl-tetra-decanoyl-ACPmalonyl-[acyl-carrier-protein] C-acyltransferase (decarboxylating) (EC 2.3.1.41), encoded by HMPREF9200_RS04235 and HMPREF9200_RS04205.
- 15-methyl-3-oxo-hexa-decanoyl-ACP + proton + Nicotinamide adenine dinucleotide phosphate - reduced <-> 15-methyl-3-hydroxy-hexa-decanoyl-ACP + Nicotinamide adenine dinucleotide phosphate in the cytosol. 15-methyl-3-oxo-hexa-decanoyl-ACPNADP+ oxidoreductase (EC 1.1.1.100), encoded by HMPREF9200_RS04220.
- 15-methyl-3-hydroxy-hexa-decanoyl-ACP -> 15-methyl-trans-hexa-dec-2-enoyl-ACP + Water in the cytosol. 15-methyl-3-hydroxy-hexa-decanoyl-ACP hydro-lyase (EC 4.2.1.59), no gene assigned.
- 15-methyl-trans-hexa-dec-2-enoyl-ACP + proton + Nicotinamide adenine dinucleotide phosphate - reduced -> 15-methyl-hexa-decanoyl-ACP + Nicotinamide adenine dinucleotide phosphate in the cytosol. 15mtpalm2eACP[c][e]:nad[c]P+ oxidoreductase (A-specific) (EC 1.3.1.10), no gene assigned.
- 2-methylbutanoyl-ACP,2-methylbutyryl-ACP + proton + Malonyl-[acyl-carrier protein] -> 4-methyl-3-oxo-hexanoyl-ACP + acyl carrier protein + Carbon dioxide in the cytosol. 4-methyl-3-oxo-hexanoyl-ACPmalonyl-[acyl-carrier-protein] C-acyltransferase (decarboxylating) (EC 2.3.1.41), encoded by HMPREF9200_RS04235 and HMPREF9200_RS04205.
- 4-methyl-3-oxo-hexanoyl-ACP + proton + Nicotinamide adenine dinucleotide phosphate - reduced <-> 4-methyl-3-hydroxy-hexanoyl-ACP + Nicotinamide adenine dinucleotide phosphate in the cytosol. 4-methyl-3-oxo-hexanoyl-ACPNADP+ oxidoreductase (EC 1.1.1.100), encoded by HMPREF9200_RS04220.
- 4-methyl-3-hydroxy-hexanoyl-ACP -> 4-methyl-trans-hex-2-enoyl-ACP + Water in the cytosol. 4-methyl-3-hydroxy-hexanoyl-ACP hydro-lyase (EC 4.2.1.59), no gene assigned.
- 4-methyl-trans-hex-2-enoyl-ACP + proton + Nicotinamide adenine dinucleotide phosphate - reduced -> 4-methyl-hexanoyl-ACP + Nicotinamide adenine dinucleotide phosphate in the cytosol. 4mthex2eACP[c][e]:nad[c]P+ oxidoreductase (A-specific) (EC 1.3.1.10), no gene assigned.
- 4-methyl-hexanoyl-ACP + proton + Malonyl-[acyl-carrier protein] -> 6-methyl-3-oxo-octanoyl-ACP + acyl carrier protein + Carbon dioxide in the cytosol. 4-methyl-hexanoyl-ACPmalonyl-[acyl-carrier-protein] C-acyltransferase (decarboxylating) (EC 2.3.1.41), encoded by HMPREF9200_RS04235 and HMPREF9200_RS04205.
- 6-methyl-3-oxo-octanoyl-ACP + proton + Nicotinamide adenine dinucleotide phosphate - reduced <-> 6-methyl-3-hydroxy-octanoyl-ACP + Nicotinamide adenine dinucleotide phosphate in the cytosol. 6-methyl-3-oxo-octanoyl-ACPNADP+ oxidoreductase (EC 1.1.1.100), encoded by HMPREF9200_RS04220.
- 6-methyl-3-hydroxy-octanoyl-ACP -> 6-methyl-trans-oct-2-enoyl-ACP + Water in the cytosol. 6-methyl-3-hydroxy-octanoyl-ACP hydro-lyase (EC 4.2.1.59), no gene assigned.
- 6-methyl-trans-oct-2-enoyl-ACP + proton + Nicotinamide adenine dinucleotide phosphate - reduced -> 6-methyl-octanoyl-ACP + Nicotinamide adenine dinucleotide phosphate in the cytosol. 6mtoct2eACP[c][e]:nad[c]P+ oxidoreductase (A-specific) (EC 1.3.1.10), no gene assigned.
- 6-methyl-octanoyl-ACP + proton + Malonyl-[acyl-carrier protein] -> 8-methyl-3-oxo-decanoyl-ACP + acyl carrier protein + Carbon dioxide in the cytosol. 6-methyl-octanoyl-ACPmalonyl-[acyl-carrier-protein] C-acyltransferase (decarboxylating) (EC 2.3.1.41), encoded by HMPREF9200_RS04205 and HMPREF9200_RS04235.
- 8-methyl-3-oxo-decanoyl-ACP + proton + Nicotinamide adenine dinucleotide phosphate - reduced <-> 8-methyl-3-hydroxy-decanoyl-ACP + Nicotinamide adenine dinucleotide phosphate in the cytosol. 8-methyl-3-oxo-decanoyl-ACPNADP+ oxidoreductase (EC 1.1.1.100), encoded by HMPREF9200_RS04220.
- 8-methyl-3-hydroxy-decanoyl-ACP -> 8-methyl-trans-dec-2-enoyl-ACP + Water in the cytosol. 8-methyl-3-hydroxy-decanoyl-ACP hydro-lyase (EC 4.2.1.59), no gene assigned.
- 8-methyl-trans-dec-2-enoyl-ACP + proton + Nicotinamide adenine dinucleotide phosphate - reduced -> 8-methyl-decanoyl-ACP + Nicotinamide adenine dinucleotide phosphate in the cytosol. 8mtdec2eACP[c][e]:nad[c]P+ oxidoreductase (A-specific) (EC 1.3.1.10), no gene assigned.
- 8-methyl-decanoyl-ACP + proton + Malonyl-[acyl-carrier protein] -> 10-methyl-3-oxo-dodecanoyl-ACP + acyl carrier protein + Carbon dioxide in the cytosol. 8-methyl-decanoyl-ACPmalonyl-[acyl-carrier-protein] C-acyltransferase (decarboxylating) (EC 2.3.1.41), encoded by HMPREF9200_RS04205 and HMPREF9200_RS04235.
- 10-methyl-3-oxo-dodecanoyl-ACP + proton + Nicotinamide adenine dinucleotide phosphate - reduced <-> 10-methyl-3-hydroxy-dodecanoyl-ACP + Nicotinamide adenine dinucleotide phosphate in the cytosol. 10-methyl-3-oxo-dodecanoyl-ACPNADP+ oxidoreductase (EC 1.1.1.100), encoded by HMPREF9200_RS04220.
- 10-methyl-3-hydroxy-dodecanoyl-ACP -> 10-methyl-trans-dodec-2-enoyl-ACP + Water in the cytosol. 10-methyl-3-hydroxy-dodecanoyl-ACP hydro-lyase (EC 4.2.1.59), no gene assigned.
- 10-methyl-trans-dodec-2-enoyl-ACP + proton + Nicotinamide adenine dinucleotide phosphate - reduced -> 10-methyl-dodecanoyl-ACP + Nicotinamide adenine dinucleotide phosphate in the cytosol. 10mtddec2eACP[c][e]:nad[c]P+ oxidoreductase (A-specific) (EC 1.3.1.10), no gene assigned.
- 10-methyl-dodecanoyl-ACP + proton + Malonyl-[acyl-carrier protein] -> 12-methyl-3-oxo-tetra-decanoyl-ACP + acyl carrier protein + Carbon dioxide in the cytosol. 10-methyl-dodecanoyl-ACPmalonyl-[acyl-carrier-protein] C-acyltransferase (decarboxylating) (EC 2.3.1.41), encoded by HMPREF9200_RS04235 and HMPREF9200_RS04205.
- 12-methyl-3-oxo-tetra-decanoyl-ACP + proton + Nicotinamide adenine dinucleotide phosphate - reduced <-> 12-methyl-3-hydroxy-tetra-decanoyl-ACP + Nicotinamide adenine dinucleotide phosphate in the cytosol. 12-methyl-3-oxo-tetra-decanoyl-ACPNADP+ oxidoreductase (EC 1.1.1.100), encoded by HMPREF9200_RS04220.
- 12-methyl-3-hydroxy-tetra-decanoyl-ACP -> 12-methyl-trans-tetra-dec-2-enoyl-ACP + Water in the cytosol. 12-methyl-3-hydroxy-tetra-decanoyl-ACP hydro-lyase (EC 4.2.1.59), no gene assigned.
- 12-methyl-trans-tetra-dec-2-enoyl-ACP + proton + Nicotinamide adenine dinucleotide phosphate - reduced -> 12-methyl-tetra-decanoyl-ACP + Nicotinamide adenine dinucleotide phosphate in the cytosol. 12mtmrs2eACP[c][e]:nad[c]P+ oxidoreductase (A-specific) (EC 1.3.1.10), no gene assigned.
- 12-methyl-tetra-decanoyl-ACP + proton + Malonyl-[acyl-carrier protein] -> 14-methyl-3-oxo-hexa-decanoyl-ACP + acyl carrier protein + Carbon dioxide in the cytosol. 12-methyl-tetra-decanoyl-ACPmalonyl-[acyl-carrier-protein] C-acyltransferase (decarboxylating) (EC 2.3.1.41), encoded by HMPREF9200_RS04235 and HMPREF9200_RS04205.
- 14-methyl-3-oxo-hexa-decanoyl-ACP + proton + Nicotinamide adenine dinucleotide phosphate - reduced <-> 14-methyl-3-hydroxy-hexa-decanoyl-ACP + Nicotinamide adenine dinucleotide phosphate in the cytosol. 14-methyl-3-oxo-hexa-decanoyl-ACPNADP+ oxidoreductase (EC 1.1.1.100), encoded by HMPREF9200_RS04220.
- 14-methyl-3-hydroxy-hexa-decanoyl-ACP -> 14-methyl-trans-hexa-dec-2-enoyl-ACP + Water in the cytosol. 14-methyl-3-hydroxy-hexa-decanoyl-ACP hydro-lyase (EC 4.2.1.59), no gene assigned.
- 14-methyl-trans-hexa-dec-2-enoyl-ACP + proton + Nicotinamide adenine dinucleotide phosphate - reduced -> 14-methyl-hexa-decanoyl-ACP + Nicotinamide adenine dinucleotide phosphate in the cytosol. 14mtpalm2eACP[c][e]:nad[c]P+ oxidoreductase (A-specific) (EC 1.3.1.10), no gene assigned.
- 4-methyl-pentanoyl-ACP + proton + Malonyl-[acyl-carrier protein] -> 6-methyl-3-oxo-heptanoyl-ACP + acyl carrier protein + Carbon dioxide in the cytosol. 4-methyl-pentanoyl-ACPmalonyl-[acyl-carrier-protein] C-acyltransferase (decarboxylating) (EC 2.3.1.41), encoded by HMPREF9200_RS04205 and HMPREF9200_RS04235.
- 6-methyl-3-oxo-heptanoyl-ACP + proton + Nicotinamide adenine dinucleotide phosphate - reduced <-> 6-methyl-3-hydroxy-heptanoyl-ACP + Nicotinamide adenine dinucleotide phosphate in the cytosol. 6-methyl-3-oxo-heptanoyl-ACPNADP+ oxidoreductase (EC 1.1.1.100), encoded by HMPREF9200_RS04220.
- Butyryl-ACP (n-C4:0ACP) + proton + Malonyl-[acyl-carrier protein] -> 3-Oxohexanoyl-[acyl-carrier protein] + acyl carrier protein + Carbon dioxide in the cytosol. 3-oxoacyl-[acyl-carrier-protein] synthase (n-C6:0) (EC 2.3.1.41), encoded by HMPREF9200_RS04235 and HMPREF9200_RS04205.
- 3-Oxohexanoyl-[acyl-carrier protein] + proton + Nicotinamide adenine dinucleotide phosphate - reduced <-> (R)-3-Hydroxyhexanoyl-[acyl-carrier protein] + Nicotinamide adenine dinucleotide phosphate in the cytosol. 3-oxoacyl-[acyl-carrier-protein] reductase (n-C6:0) (EC 1.1.1.100), encoded by HMPREF9200_RS04220.
- 6-methyl-heptanoyl-ACP + proton + Malonyl-[acyl-carrier protein] -> 8-methyl-3-oxo-nonanoyl-ACP + acyl carrier protein + Carbon dioxide in the cytosol. 6-methyl-heptanoyl-ACPmalonyl-[acyl-carrier-protein] C-acyltransferase (decarboxylating) (EC 2.3.1.41), encoded by HMPREF9200_RS04235 and HMPREF9200_RS04205.
- 8-methyl-3-oxo-nonanoyl-ACP + proton + Nicotinamide adenine dinucleotide phosphate - reduced <-> 8-methyl-3-hydroxy-nonanoyl-ACP + Nicotinamide adenine dinucleotide phosphate in the cytosol. 8-methyl-3-oxo-nonanoyl-ACPNADP+ oxidoreductase (EC 1.1.1.100), encoded by HMPREF9200_RS04220.
- proton + Hexanoyl-ACP (n-C6:0ACP) + Malonyl-[acyl-carrier protein] -> 3-Oxooctanoyl-[acyl-carrier protein] + acyl carrier protein + Carbon dioxide in the cytosol. 3-oxoacyl-[acyl-carrier-protein] synthase (n-C8:0) (EC 2.3.1.41), encoded by HMPREF9200_RS04235 and HMPREF9200_RS04205.
- 3-Oxooctanoyl-[acyl-carrier protein] + proton + Nicotinamide adenine dinucleotide phosphate - reduced <-> (R)-3-Hydroxyoctanoyl-[acyl-carrier protein] + Nicotinamide adenine dinucleotide phosphate in the cytosol. 3-oxoacyl-[acyl-carrier-protein] reductase (n-C8:0) (EC 1.1.1.100), encoded by HMPREF9200_RS04220.
- 8-methyl-nonanoyl-ACP + proton + Malonyl-[acyl-carrier protein] -> 10-methyl-3-oxo-undecanoyl-ACP + acyl carrier protein + Carbon dioxide in the cytosol. 8-methyl-nonanoyl-ACPmalonyl-[acyl-carrier-protein] C-acyltransferase (decarboxylating) (EC 2.3.1.41), encoded by HMPREF9200_RS04205 and HMPREF9200_RS04235.
- 10-methyl-3-oxo-undecanoyl-ACP + proton + Nicotinamide adenine dinucleotide phosphate - reduced <-> 10-methyl-3-hydroxy-undecanoyl-ACP + Nicotinamide adenine dinucleotide phosphate in the cytosol. 10-methyl-3-oxo-undecanoyl-ACPNADP+ oxidoreductase (EC 1.1.1.100), encoded by HMPREF9200_RS04220.
- ATP + Coenzyme A + tetradecanoate (n-C14:0) -> AMP + Diphosphate + Tetradecanoyl-CoA (n-C14:0CoA) in the cytosol. Fatty-Acid- Coenzyme A Ligase (Tetradecanoate) (EC 6.2.1.3), no gene assigned.
- Acetyl-ACP + proton + Malonyl-[acyl-carrier protein] -> acyl carrier protein + Acetoacetyl-ACP + Carbon dioxide in the cytosol. beta-ketoacyl-ACP synthase (EC 2.3.1.41), encoded by HMPREF9200_RS04235 and HMPREF9200_RS04205.
- Acetoacetyl-ACP + proton + Nicotinamide adenine dinucleotide phosphate - reduced <-> (3R)-3-Hydroxyacyl-[acyl-carrier protein] + Nicotinamide adenine dinucleotide phosphate in the cytosol. 3-oxoacyl-[acyl-carrier-protein] reductase (n-C4:0) (EC 1.1.1.100), encoded by HMPREF9200_RS04220.
- Acetoacetyl-ACP + 23 proton + 7 Malonyl-[acyl-carrier protein] + 16 Nicotinamide adenine dinucleotide phosphate - reduced -> 7 acyl carrier protein + 7 Carbon dioxide + 8 Water + 16 Nicotinamide adenine dinucleotide phosphate + Octadecanoyl-ACP (n-C18:0ACP) in the cytosol. Fatty acid biosynthesis (n-C18:0), no gene assigned.